One subsystem of L_lactis_NZ9000 (DriesClose/Validation-PaRMMoSaHN), a genome-scale metabolic model of an organism or community that the file does not name: 3 reactions and 1 gene.

1. rxn04674, EC 2.1.1.163
   S-Adenosyl-L-methionine + Demethylphylloquinone -> H+ + S-Adenosyl-homocysteine + Vitamin K1  (cytosol)
   Genes: KDHFCO_03975

2. S-adenosylmethione:2-demthylmenaquinole methyltransferase (menaquinone 8), EC 2.1.1.163
   S-Adenosyl-L-methionine + 2-Demethylmenaquinol 8 -> H+ + S-Adenosyl-homocysteine + Menaquinol 8  (cytosol)
   Genes: KDHFCO_03975

3. RXN-9220, EC 2.1.1.163
   S-Adenosyl-L-methionine + 2-[(2E,6E,10E,14E,18E)-3,7,11,15,19,23-hexamethyltetracosa-2,6,10,14,18,22-hexaen-1-yl]naphthalene-1,4-diol -> H+ + S-Adenosyl-homocysteine + Menaquinol6  (cytosol)
   Genes: KDHFCO_03975

Subsystem: menaquinol-6 biosynthesis